Fatty acid activation (endoplasmic reticular) in an organism that the file does not name (part 6 of 7)
Subsystem of ecMouseGEM_batch (ecModels, model), a genome-scale metabolic model of an organism that the file does not name. It holds 1094 reactions and 11 genes.

794. (No9)
   4.6296e-05 prot_O35488 [cytosol] + pmet_MA-R02985 [endoplasmic reticulum] -> ATP [endoplasmic reticulum] + CoA [endoplasmic reticulum] + DPA [endoplasmic reticulum]
   Genes: Slc27a2

795. (arm)
   (9Z,12Z,15Z,18Z,21Z)-TPA + ATP + CoA -> pmet_MA-R02986  (endoplasmic reticulum)
   Genes: Acsbg1 or Acsbg2 or Acsl1 or Acsl3 or Acsl4 or Acsl5 or Acsl6 or Meikin or Slc27a2

796. (No1)
   4.6296e-05 prot_Q99PU5 [cytosol] + pmet_MA-R02986 [endoplasmic reticulum] -> (9Z,12Z,15Z,18Z,21Z)-tetracosapentaenoyl-CoA [endoplasmic reticulum] + AMP [endoplasmic reticulum] + PPi [endoplasmic reticulum]
   Genes: Acsbg1

797. (reversible) (arm)
   (9Z,12Z,15Z,18Z,21Z)-tetracosapentaenoyl-CoA + AMP + PPi -> pmet_MA-R02986_REV  (endoplasmic reticulum)
   Genes: Acsbg1 or Acsbg2 or Acsl1 or Acsl3 or Acsl4 or Acsl5 or Acsl6 or Meikin or Slc27a2

798. (reversible) (No1)
   4.6296e-05 prot_Q99PU5 [cytosol] + pmet_MA-R02986_REV [endoplasmic reticulum] -> (9Z,12Z,15Z,18Z,21Z)-TPA [endoplasmic reticulum] + ATP [endoplasmic reticulum] + CoA [endoplasmic reticulum]
   Genes: Acsbg1

799. (reversible) (No2)
   4.6296e-05 prot_Q2XU92 [cytosol] + pmet_MA-R02986_REV [endoplasmic reticulum] -> (9Z,12Z,15Z,18Z,21Z)-TPA [endoplasmic reticulum] + ATP [endoplasmic reticulum] + CoA [endoplasmic reticulum]
   Genes: Acsbg2

800. (reversible) (No3)
   4.6296e-05 prot_P41216 [cytosol] + pmet_MA-R02986_REV [endoplasmic reticulum] -> (9Z,12Z,15Z,18Z,21Z)-TPA [endoplasmic reticulum] + ATP [endoplasmic reticulum] + CoA [endoplasmic reticulum]
   Genes: Acsl1

801. (reversible) (No4)
   4.6296e-05 prot_Q9CZW4 [cytosol] + pmet_MA-R02986_REV [endoplasmic reticulum] -> (9Z,12Z,15Z,18Z,21Z)-TPA [endoplasmic reticulum] + ATP [endoplasmic reticulum] + CoA [endoplasmic reticulum]
   Genes: Acsl3

802. (reversible) (No5)
   4.6296e-05 prot_Q9QUJ7 [cytosol] + pmet_MA-R02986_REV [endoplasmic reticulum] -> (9Z,12Z,15Z,18Z,21Z)-TPA [endoplasmic reticulum] + ATP [endoplasmic reticulum] + CoA [endoplasmic reticulum]
   Genes: Acsl4

803. (reversible) (No6)
   4.6296e-05 prot_Q8JZR0 [cytosol] + pmet_MA-R02986_REV [endoplasmic reticulum] -> (9Z,12Z,15Z,18Z,21Z)-TPA [endoplasmic reticulum] + ATP [endoplasmic reticulum] + CoA [endoplasmic reticulum]
   Genes: Acsl5

804. (reversible) (No7)
   4.6296e-05 prot_Q91WC3 [cytosol] + pmet_MA-R02986_REV [endoplasmic reticulum] -> (9Z,12Z,15Z,18Z,21Z)-TPA [endoplasmic reticulum] + ATP [endoplasmic reticulum] + CoA [endoplasmic reticulum]
   Genes: Acsl6

805. (reversible) (No8)
   4.6296e-05 prot_Q5F2C3 [cytosol] + pmet_MA-R02986_REV [endoplasmic reticulum] -> (9Z,12Z,15Z,18Z,21Z)-TPA [endoplasmic reticulum] + ATP [endoplasmic reticulum] + CoA [endoplasmic reticulum]
   Genes: Meikin

806. (reversible) (No9)
   4.6296e-05 prot_O35488 [cytosol] + pmet_MA-R02986_REV [endoplasmic reticulum] -> (9Z,12Z,15Z,18Z,21Z)-TPA [endoplasmic reticulum] + ATP [endoplasmic reticulum] + CoA [endoplasmic reticulum]
   Genes: Slc27a2

807. (No2)
   4.6296e-05 prot_Q2XU92 [cytosol] + pmet_MA-R02986 [endoplasmic reticulum] -> (9Z,12Z,15Z,18Z,21Z)-tetracosapentaenoyl-CoA [endoplasmic reticulum] + AMP [endoplasmic reticulum] + PPi [endoplasmic reticulum]
   Genes: Acsbg2

808. (No3)
   4.6296e-05 prot_P41216 [cytosol] + pmet_MA-R02986 [endoplasmic reticulum] -> (9Z,12Z,15Z,18Z,21Z)-tetracosapentaenoyl-CoA [endoplasmic reticulum] + AMP [endoplasmic reticulum] + PPi [endoplasmic reticulum]
   Genes: Acsl1

809. (No4)
   4.6296e-05 prot_Q9CZW4 [cytosol] + pmet_MA-R02986 [endoplasmic reticulum] -> (9Z,12Z,15Z,18Z,21Z)-tetracosapentaenoyl-CoA [endoplasmic reticulum] + AMP [endoplasmic reticulum] + PPi [endoplasmic reticulum]
   Genes: Acsl3

810. (No5)
   4.6296e-05 prot_Q9QUJ7 [cytosol] + pmet_MA-R02986 [endoplasmic reticulum] -> (9Z,12Z,15Z,18Z,21Z)-tetracosapentaenoyl-CoA [endoplasmic reticulum] + AMP [endoplasmic reticulum] + PPi [endoplasmic reticulum]
   Genes: Acsl4

811. (No6)
   4.6296e-05 prot_Q8JZR0 [cytosol] + pmet_MA-R02986 [endoplasmic reticulum] -> (9Z,12Z,15Z,18Z,21Z)-tetracosapentaenoyl-CoA [endoplasmic reticulum] + AMP [endoplasmic reticulum] + PPi [endoplasmic reticulum]
   Genes: Acsl5

812. (No7)
   4.6296e-05 prot_Q91WC3 [cytosol] + pmet_MA-R02986 [endoplasmic reticulum] -> (9Z,12Z,15Z,18Z,21Z)-tetracosapentaenoyl-CoA [endoplasmic reticulum] + AMP [endoplasmic reticulum] + PPi [endoplasmic reticulum]
   Genes: Acsl6

813. (No8)
   4.6296e-05 prot_Q5F2C3 [cytosol] + pmet_MA-R02986 [endoplasmic reticulum] -> (9Z,12Z,15Z,18Z,21Z)-tetracosapentaenoyl-CoA [endoplasmic reticulum] + AMP [endoplasmic reticulum] + PPi [endoplasmic reticulum]
   Genes: Meikin

814. (No9)
   4.6296e-05 prot_O35488 [cytosol] + pmet_MA-R02986 [endoplasmic reticulum] -> (9Z,12Z,15Z,18Z,21Z)-tetracosapentaenoyl-CoA [endoplasmic reticulum] + AMP [endoplasmic reticulum] + PPi [endoplasmic reticulum]
   Genes: Slc27a2

815. (arm)
   (6Z,9Z,12Z,15Z,18Z,21Z)-THA + ATP + CoA -> pmet_MA-R02987  (endoplasmic reticulum)
   Genes: Acsbg1 or Acsbg2 or Acsl1 or Acsl3 or Acsl4 or Acsl5 or Acsl6 or Meikin or Slc27a2

816. (No1)
   4.6296e-05 prot_Q99PU5 [cytosol] + pmet_MA-R02987 [endoplasmic reticulum] -> (6Z,9Z,12Z,15Z,18Z,21Z)-tetracosahexaenoyl-CoA [endoplasmic reticulum] + AMP [endoplasmic reticulum] + PPi [endoplasmic reticulum]
   Genes: Acsbg1

817. (reversible) (arm)
   (6Z,9Z,12Z,15Z,18Z,21Z)-tetracosahexaenoyl-CoA + AMP + PPi -> pmet_MA-R02987_REV  (endoplasmic reticulum)
   Genes: Acsbg1 or Acsbg2 or Acsl1 or Acsl3 or Acsl4 or Acsl5 or Acsl6 or Meikin or Slc27a2

818. (reversible) (No1)
   4.6296e-05 prot_Q99PU5 [cytosol] + pmet_MA-R02987_REV [endoplasmic reticulum] -> (6Z,9Z,12Z,15Z,18Z,21Z)-THA [endoplasmic reticulum] + ATP [endoplasmic reticulum] + CoA [endoplasmic reticulum]
   Genes: Acsbg1

819. (reversible) (No2)
   4.6296e-05 prot_Q2XU92 [cytosol] + pmet_MA-R02987_REV [endoplasmic reticulum] -> (6Z,9Z,12Z,15Z,18Z,21Z)-THA [endoplasmic reticulum] + ATP [endoplasmic reticulum] + CoA [endoplasmic reticulum]
   Genes: Acsbg2

820. (reversible) (No3)
   4.6296e-05 prot_P41216 [cytosol] + pmet_MA-R02987_REV [endoplasmic reticulum] -> (6Z,9Z,12Z,15Z,18Z,21Z)-THA [endoplasmic reticulum] + ATP [endoplasmic reticulum] + CoA [endoplasmic reticulum]
   Genes: Acsl1

821. (reversible) (No4)
   4.6296e-05 prot_Q9CZW4 [cytosol] + pmet_MA-R02987_REV [endoplasmic reticulum] -> (6Z,9Z,12Z,15Z,18Z,21Z)-THA [endoplasmic reticulum] + ATP [endoplasmic reticulum] + CoA [endoplasmic reticulum]
   Genes: Acsl3

822. (reversible) (No5)
   4.6296e-05 prot_Q9QUJ7 [cytosol] + pmet_MA-R02987_REV [endoplasmic reticulum] -> (6Z,9Z,12Z,15Z,18Z,21Z)-THA [endoplasmic reticulum] + ATP [endoplasmic reticulum] + CoA [endoplasmic reticulum]
   Genes: Acsl4

823. (reversible) (No6)
   4.6296e-05 prot_Q8JZR0 [cytosol] + pmet_MA-R02987_REV [endoplasmic reticulum] -> (6Z,9Z,12Z,15Z,18Z,21Z)-THA [endoplasmic reticulum] + ATP [endoplasmic reticulum] + CoA [endoplasmic reticulum]
   Genes: Acsl5

824. (reversible) (No7)
   4.6296e-05 prot_Q91WC3 [cytosol] + pmet_MA-R02987_REV [endoplasmic reticulum] -> (6Z,9Z,12Z,15Z,18Z,21Z)-THA [endoplasmic reticulum] + ATP [endoplasmic reticulum] + CoA [endoplasmic reticulum]
   Genes: Acsl6

825. (reversible) (No8)
   4.6296e-05 prot_Q5F2C3 [cytosol] + pmet_MA-R02987_REV [endoplasmic reticulum] -> (6Z,9Z,12Z,15Z,18Z,21Z)-THA [endoplasmic reticulum] + ATP [endoplasmic reticulum] + CoA [endoplasmic reticulum]
   Genes: Meikin

826. (reversible) (No9)
   4.6296e-05 prot_O35488 [cytosol] + pmet_MA-R02987_REV [endoplasmic reticulum] -> (6Z,9Z,12Z,15Z,18Z,21Z)-THA [endoplasmic reticulum] + ATP [endoplasmic reticulum] + CoA [endoplasmic reticulum]
   Genes: Slc27a2

827. (No2)
   4.6296e-05 prot_Q2XU92 [cytosol] + pmet_MA-R02987 [endoplasmic reticulum] -> (6Z,9Z,12Z,15Z,18Z,21Z)-tetracosahexaenoyl-CoA [endoplasmic reticulum] + AMP [endoplasmic reticulum] + PPi [endoplasmic reticulum]
   Genes: Acsbg2

828. (No3)
   4.6296e-05 prot_P41216 [cytosol] + pmet_MA-R02987 [endoplasmic reticulum] -> (6Z,9Z,12Z,15Z,18Z,21Z)-tetracosahexaenoyl-CoA [endoplasmic reticulum] + AMP [endoplasmic reticulum] + PPi [endoplasmic reticulum]
   Genes: Acsl1

829. (No4)
   4.6296e-05 prot_Q9CZW4 [cytosol] + pmet_MA-R02987 [endoplasmic reticulum] -> (6Z,9Z,12Z,15Z,18Z,21Z)-tetracosahexaenoyl-CoA [endoplasmic reticulum] + AMP [endoplasmic reticulum] + PPi [endoplasmic reticulum]
   Genes: Acsl3

830. (No5)
   4.6296e-05 prot_Q9QUJ7 [cytosol] + pmet_MA-R02987 [endoplasmic reticulum] -> (6Z,9Z,12Z,15Z,18Z,21Z)-tetracosahexaenoyl-CoA [endoplasmic reticulum] + AMP [endoplasmic reticulum] + PPi [endoplasmic reticulum]
   Genes: Acsl4

831. (No6)
   4.6296e-05 prot_Q8JZR0 [cytosol] + pmet_MA-R02987 [endoplasmic reticulum] -> (6Z,9Z,12Z,15Z,18Z,21Z)-tetracosahexaenoyl-CoA [endoplasmic reticulum] + AMP [endoplasmic reticulum] + PPi [endoplasmic reticulum]
   Genes: Acsl5

832. (No7)
   4.6296e-05 prot_Q91WC3 [cytosol] + pmet_MA-R02987 [endoplasmic reticulum] -> (6Z,9Z,12Z,15Z,18Z,21Z)-tetracosahexaenoyl-CoA [endoplasmic reticulum] + AMP [endoplasmic reticulum] + PPi [endoplasmic reticulum]
   Genes: Acsl6

833. (No8)
   4.6296e-05 prot_Q5F2C3 [cytosol] + pmet_MA-R02987 [endoplasmic reticulum] -> (6Z,9Z,12Z,15Z,18Z,21Z)-tetracosahexaenoyl-CoA [endoplasmic reticulum] + AMP [endoplasmic reticulum] + PPi [endoplasmic reticulum]
   Genes: Meikin

834. (No9)
   4.6296e-05 prot_O35488 [cytosol] + pmet_MA-R02987 [endoplasmic reticulum] -> (6Z,9Z,12Z,15Z,18Z,21Z)-tetracosahexaenoyl-CoA [endoplasmic reticulum] + AMP [endoplasmic reticulum] + PPi [endoplasmic reticulum]
   Genes: Slc27a2

835. (arm)
   (4Z,7Z,10Z,13Z,16Z,19Z)-docosahexaenoyl-CoA + AMP + PPi -> pmet_MA-R02988  (endoplasmic reticulum)
   Genes: Acsbg1 or Acsbg2 or Acsl1 or Acsl3 or Acsl4 or Acsl5 or Acsl6 or Meikin or Slc27a2

836. (No1)
   4.6296e-05 prot_Q99PU5 [cytosol] + pmet_MA-R02988 [endoplasmic reticulum] -> ATP [endoplasmic reticulum] + CoA [endoplasmic reticulum] + DHA [endoplasmic reticulum]
   Genes: Acsbg1

837. (reversible) (arm)
   ATP + CoA + DHA -> pmet_MA-R02988_REV  (endoplasmic reticulum)
   Genes: Acsbg1 or Acsbg2 or Acsl1 or Acsl3 or Acsl4 or Acsl5 or Acsl6 or Meikin or Slc27a2

838. (reversible) (No1)
   4.6296e-05 prot_Q99PU5 [cytosol] + pmet_MA-R02988_REV [endoplasmic reticulum] -> (4Z,7Z,10Z,13Z,16Z,19Z)-docosahexaenoyl-CoA [endoplasmic reticulum] + AMP [endoplasmic reticulum] + PPi [endoplasmic reticulum]
   Genes: Acsbg1

839. (reversible) (No2)
   4.6296e-05 prot_Q2XU92 [cytosol] + pmet_MA-R02988_REV [endoplasmic reticulum] -> (4Z,7Z,10Z,13Z,16Z,19Z)-docosahexaenoyl-CoA [endoplasmic reticulum] + AMP [endoplasmic reticulum] + PPi [endoplasmic reticulum]
   Genes: Acsbg2

840. (reversible) (No3)
   4.6296e-05 prot_P41216 [cytosol] + pmet_MA-R02988_REV [endoplasmic reticulum] -> (4Z,7Z,10Z,13Z,16Z,19Z)-docosahexaenoyl-CoA [endoplasmic reticulum] + AMP [endoplasmic reticulum] + PPi [endoplasmic reticulum]
   Genes: Acsl1

841. (reversible) (No4)
   4.6296e-05 prot_Q9CZW4 [cytosol] + pmet_MA-R02988_REV [endoplasmic reticulum] -> (4Z,7Z,10Z,13Z,16Z,19Z)-docosahexaenoyl-CoA [endoplasmic reticulum] + AMP [endoplasmic reticulum] + PPi [endoplasmic reticulum]
   Genes: Acsl3

842. (reversible) (No5)
   4.6296e-05 prot_Q9QUJ7 [cytosol] + pmet_MA-R02988_REV [endoplasmic reticulum] -> (4Z,7Z,10Z,13Z,16Z,19Z)-docosahexaenoyl-CoA [endoplasmic reticulum] + AMP [endoplasmic reticulum] + PPi [endoplasmic reticulum]
   Genes: Acsl4

843. (reversible) (No6)
   4.6296e-05 prot_Q8JZR0 [cytosol] + pmet_MA-R02988_REV [endoplasmic reticulum] -> (4Z,7Z,10Z,13Z,16Z,19Z)-docosahexaenoyl-CoA [endoplasmic reticulum] + AMP [endoplasmic reticulum] + PPi [endoplasmic reticulum]
   Genes: Acsl5

844. (reversible) (No7)
   4.6296e-05 prot_Q91WC3 [cytosol] + pmet_MA-R02988_REV [endoplasmic reticulum] -> (4Z,7Z,10Z,13Z,16Z,19Z)-docosahexaenoyl-CoA [endoplasmic reticulum] + AMP [endoplasmic reticulum] + PPi [endoplasmic reticulum]
   Genes: Acsl6

845. (reversible) (No8)
   4.6296e-05 prot_Q5F2C3 [cytosol] + pmet_MA-R02988_REV [endoplasmic reticulum] -> (4Z,7Z,10Z,13Z,16Z,19Z)-docosahexaenoyl-CoA [endoplasmic reticulum] + AMP [endoplasmic reticulum] + PPi [endoplasmic reticulum]
   Genes: Meikin

846. (reversible) (No9)
   4.6296e-05 prot_O35488 [cytosol] + pmet_MA-R02988_REV [endoplasmic reticulum] -> (4Z,7Z,10Z,13Z,16Z,19Z)-docosahexaenoyl-CoA [endoplasmic reticulum] + AMP [endoplasmic reticulum] + PPi [endoplasmic reticulum]
   Genes: Slc27a2

847. (No2)
   4.6296e-05 prot_Q2XU92 [cytosol] + pmet_MA-R02988 [endoplasmic reticulum] -> ATP [endoplasmic reticulum] + CoA [endoplasmic reticulum] + DHA [endoplasmic reticulum]
   Genes: Acsbg2

848. (No3)
   4.6296e-05 prot_P41216 [cytosol] + pmet_MA-R02988 [endoplasmic reticulum] -> ATP [endoplasmic reticulum] + CoA [endoplasmic reticulum] + DHA [endoplasmic reticulum]
   Genes: Acsl1

849. (No4)
   4.6296e-05 prot_Q9CZW4 [cytosol] + pmet_MA-R02988 [endoplasmic reticulum] -> ATP [endoplasmic reticulum] + CoA [endoplasmic reticulum] + DHA [endoplasmic reticulum]
   Genes: Acsl3

850. (No5)
   4.6296e-05 prot_Q9QUJ7 [cytosol] + pmet_MA-R02988 [endoplasmic reticulum] -> ATP [endoplasmic reticulum] + CoA [endoplasmic reticulum] + DHA [endoplasmic reticulum]
   Genes: Acsl4

851. (No6)
   4.6296e-05 prot_Q8JZR0 [cytosol] + pmet_MA-R02988 [endoplasmic reticulum] -> ATP [endoplasmic reticulum] + CoA [endoplasmic reticulum] + DHA [endoplasmic reticulum]
   Genes: Acsl5

852. (No7)
   4.6296e-05 prot_Q91WC3 [cytosol] + pmet_MA-R02988 [endoplasmic reticulum] -> ATP [endoplasmic reticulum] + CoA [endoplasmic reticulum] + DHA [endoplasmic reticulum]
   Genes: Acsl6

853. (No8)
   4.6296e-05 prot_Q5F2C3 [cytosol] + pmet_MA-R02988 [endoplasmic reticulum] -> ATP [endoplasmic reticulum] + CoA [endoplasmic reticulum] + DHA [endoplasmic reticulum]
   Genes: Meikin

854. (No9)
   4.6296e-05 prot_O35488 [cytosol] + pmet_MA-R02988 [endoplasmic reticulum] -> ATP [endoplasmic reticulum] + CoA [endoplasmic reticulum] + DHA [endoplasmic reticulum]
   Genes: Slc27a2

855. (arm)
   (11Z,14Z,17Z)-eicosatrienoic acid + ATP + CoA -> pmet_MA-R02989  (endoplasmic reticulum)
   Genes: Acsbg1 or Acsbg2 or Acsl1 or Acsl3 or Acsl4 or Acsl5 or Acsl6 or Meikin or Slc27a2

856. (No1)
   4.6296e-05 prot_Q99PU5 [cytosol] + pmet_MA-R02989 [endoplasmic reticulum] -> (11Z,14Z,17Z)-eicosatrienoyl-CoA [endoplasmic reticulum] + AMP [endoplasmic reticulum] + PPi [endoplasmic reticulum]
   Genes: Acsbg1

857. (reversible) (arm)
   (11Z,14Z,17Z)-eicosatrienoyl-CoA + AMP + PPi -> pmet_MA-R02989_REV  (endoplasmic reticulum)
   Genes: Acsbg1 or Acsbg2 or Acsl1 or Acsl3 or Acsl4 or Acsl5 or Acsl6 or Meikin or Slc27a2

858. (reversible) (No1)
   4.6296e-05 prot_Q99PU5 [cytosol] + pmet_MA-R02989_REV [endoplasmic reticulum] -> (11Z,14Z,17Z)-eicosatrienoic acid [endoplasmic reticulum] + ATP [endoplasmic reticulum] + CoA [endoplasmic reticulum]
   Genes: Acsbg1

859. (reversible) (No2)
   4.6296e-05 prot_Q2XU92 [cytosol] + pmet_MA-R02989_REV [endoplasmic reticulum] -> (11Z,14Z,17Z)-eicosatrienoic acid [endoplasmic reticulum] + ATP [endoplasmic reticulum] + CoA [endoplasmic reticulum]
   Genes: Acsbg2

860. (reversible) (No3)
   4.6296e-05 prot_P41216 [cytosol] + pmet_MA-R02989_REV [endoplasmic reticulum] -> (11Z,14Z,17Z)-eicosatrienoic acid [endoplasmic reticulum] + ATP [endoplasmic reticulum] + CoA [endoplasmic reticulum]
   Genes: Acsl1

861. (reversible) (No4)
   4.6296e-05 prot_Q9CZW4 [cytosol] + pmet_MA-R02989_REV [endoplasmic reticulum] -> (11Z,14Z,17Z)-eicosatrienoic acid [endoplasmic reticulum] + ATP [endoplasmic reticulum] + CoA [endoplasmic reticulum]
   Genes: Acsl3

862. (reversible) (No5)
   4.6296e-05 prot_Q9QUJ7 [cytosol] + pmet_MA-R02989_REV [endoplasmic reticulum] -> (11Z,14Z,17Z)-eicosatrienoic acid [endoplasmic reticulum] + ATP [endoplasmic reticulum] + CoA [endoplasmic reticulum]
   Genes: Acsl4

863. (reversible) (No6)
   4.6296e-05 prot_Q8JZR0 [cytosol] + pmet_MA-R02989_REV [endoplasmic reticulum] -> (11Z,14Z,17Z)-eicosatrienoic acid [endoplasmic reticulum] + ATP [endoplasmic reticulum] + CoA [endoplasmic reticulum]
   Genes: Acsl5

864. (reversible) (No7)
   4.6296e-05 prot_Q91WC3 [cytosol] + pmet_MA-R02989_REV [endoplasmic reticulum] -> (11Z,14Z,17Z)-eicosatrienoic acid [endoplasmic reticulum] + ATP [endoplasmic reticulum] + CoA [endoplasmic reticulum]
   Genes: Acsl6

865. (reversible) (No8)
   4.6296e-05 prot_Q5F2C3 [cytosol] + pmet_MA-R02989_REV [endoplasmic reticulum] -> (11Z,14Z,17Z)-eicosatrienoic acid [endoplasmic reticulum] + ATP [endoplasmic reticulum] + CoA [endoplasmic reticulum]
   Genes: Meikin

866. (reversible) (No9)
   4.6296e-05 prot_O35488 [cytosol] + pmet_MA-R02989_REV [endoplasmic reticulum] -> (11Z,14Z,17Z)-eicosatrienoic acid [endoplasmic reticulum] + ATP [endoplasmic reticulum] + CoA [endoplasmic reticulum]
   Genes: Slc27a2

867. (No2)
   4.6296e-05 prot_Q2XU92 [cytosol] + pmet_MA-R02989 [endoplasmic reticulum] -> (11Z,14Z,17Z)-eicosatrienoyl-CoA [endoplasmic reticulum] + AMP [endoplasmic reticulum] + PPi [endoplasmic reticulum]
   Genes: Acsbg2

868. (No3)
   4.6296e-05 prot_P41216 [cytosol] + pmet_MA-R02989 [endoplasmic reticulum] -> (11Z,14Z,17Z)-eicosatrienoyl-CoA [endoplasmic reticulum] + AMP [endoplasmic reticulum] + PPi [endoplasmic reticulum]
   Genes: Acsl1

869. (No4)
   4.6296e-05 prot_Q9CZW4 [cytosol] + pmet_MA-R02989 [endoplasmic reticulum] -> (11Z,14Z,17Z)-eicosatrienoyl-CoA [endoplasmic reticulum] + AMP [endoplasmic reticulum] + PPi [endoplasmic reticulum]
   Genes: Acsl3

870. (No5)
   4.6296e-05 prot_Q9QUJ7 [cytosol] + pmet_MA-R02989 [endoplasmic reticulum] -> (11Z,14Z,17Z)-eicosatrienoyl-CoA [endoplasmic reticulum] + AMP [endoplasmic reticulum] + PPi [endoplasmic reticulum]
   Genes: Acsl4

871. (No6)
   4.6296e-05 prot_Q8JZR0 [cytosol] + pmet_MA-R02989 [endoplasmic reticulum] -> (11Z,14Z,17Z)-eicosatrienoyl-CoA [endoplasmic reticulum] + AMP [endoplasmic reticulum] + PPi [endoplasmic reticulum]
   Genes: Acsl5

872. (No7)
   4.6296e-05 prot_Q91WC3 [cytosol] + pmet_MA-R02989 [endoplasmic reticulum] -> (11Z,14Z,17Z)-eicosatrienoyl-CoA [endoplasmic reticulum] + AMP [endoplasmic reticulum] + PPi [endoplasmic reticulum]
   Genes: Acsl6

873. (No8)
   4.6296e-05 prot_Q5F2C3 [cytosol] + pmet_MA-R02989 [endoplasmic reticulum] -> (11Z,14Z,17Z)-eicosatrienoyl-CoA [endoplasmic reticulum] + AMP [endoplasmic reticulum] + PPi [endoplasmic reticulum]
   Genes: Meikin

874. (No9)
   4.6296e-05 prot_O35488 [cytosol] + pmet_MA-R02989 [endoplasmic reticulum] -> (11Z,14Z,17Z)-eicosatrienoyl-CoA [endoplasmic reticulum] + AMP [endoplasmic reticulum] + PPi [endoplasmic reticulum]
   Genes: Slc27a2

875. (arm)
   13,16,19-docosatrienoic acid + ATP + CoA -> pmet_MA-R02990  (endoplasmic reticulum)
   Genes: Acsbg1 or Acsbg2 or Acsl1 or Acsl3 or Acsl4 or Acsl5 or Acsl6 or Meikin or Slc27a2

876. (No1)
   4.6296e-05 prot_Q99PU5 [cytosol] + pmet_MA-R02990 [endoplasmic reticulum] -> 13,16,19-docosatrienoyl-CoA [endoplasmic reticulum] + AMP [endoplasmic reticulum] + PPi [endoplasmic reticulum]
   Genes: Acsbg1

877. (reversible) (arm)
   13,16,19-docosatrienoyl-CoA + AMP + PPi -> pmet_MA-R02990_REV  (endoplasmic reticulum)
   Genes: Acsbg1 or Acsbg2 or Acsl1 or Acsl3 or Acsl4 or Acsl5 or Acsl6 or Meikin or Slc27a2

878. (reversible) (No1)
   4.6296e-05 prot_Q99PU5 [cytosol] + pmet_MA-R02990_REV [endoplasmic reticulum] -> 13,16,19-docosatrienoic acid [endoplasmic reticulum] + ATP [endoplasmic reticulum] + CoA [endoplasmic reticulum]
   Genes: Acsbg1

879. (reversible) (No2)
   4.6296e-05 prot_Q2XU92 [cytosol] + pmet_MA-R02990_REV [endoplasmic reticulum] -> 13,16,19-docosatrienoic acid [endoplasmic reticulum] + ATP [endoplasmic reticulum] + CoA [endoplasmic reticulum]
   Genes: Acsbg2

880. (reversible) (No3)
   4.6296e-05 prot_P41216 [cytosol] + pmet_MA-R02990_REV [endoplasmic reticulum] -> 13,16,19-docosatrienoic acid [endoplasmic reticulum] + ATP [endoplasmic reticulum] + CoA [endoplasmic reticulum]
   Genes: Acsl1

881. (reversible) (No4)
   4.6296e-05 prot_Q9CZW4 [cytosol] + pmet_MA-R02990_REV [endoplasmic reticulum] -> 13,16,19-docosatrienoic acid [endoplasmic reticulum] + ATP [endoplasmic reticulum] + CoA [endoplasmic reticulum]
   Genes: Acsl3

882. (reversible) (No5)
   4.6296e-05 prot_Q9QUJ7 [cytosol] + pmet_MA-R02990_REV [endoplasmic reticulum] -> 13,16,19-docosatrienoic acid [endoplasmic reticulum] + ATP [endoplasmic reticulum] + CoA [endoplasmic reticulum]
   Genes: Acsl4

883. (reversible) (No6)
   4.6296e-05 prot_Q8JZR0 [cytosol] + pmet_MA-R02990_REV [endoplasmic reticulum] -> 13,16,19-docosatrienoic acid [endoplasmic reticulum] + ATP [endoplasmic reticulum] + CoA [endoplasmic reticulum]
   Genes: Acsl5

884. (reversible) (No7)
   4.6296e-05 prot_Q91WC3 [cytosol] + pmet_MA-R02990_REV [endoplasmic reticulum] -> 13,16,19-docosatrienoic acid [endoplasmic reticulum] + ATP [endoplasmic reticulum] + CoA [endoplasmic reticulum]
   Genes: Acsl6

885. (reversible) (No8)
   4.6296e-05 prot_Q5F2C3 [cytosol] + pmet_MA-R02990_REV [endoplasmic reticulum] -> 13,16,19-docosatrienoic acid [endoplasmic reticulum] + ATP [endoplasmic reticulum] + CoA [endoplasmic reticulum]
   Genes: Meikin

886. (reversible) (No9)
   4.6296e-05 prot_O35488 [cytosol] + pmet_MA-R02990_REV [endoplasmic reticulum] -> 13,16,19-docosatrienoic acid [endoplasmic reticulum] + ATP [endoplasmic reticulum] + CoA [endoplasmic reticulum]
   Genes: Slc27a2

887. (No2)
   4.6296e-05 prot_Q2XU92 [cytosol] + pmet_MA-R02990 [endoplasmic reticulum] -> 13,16,19-docosatrienoyl-CoA [endoplasmic reticulum] + AMP [endoplasmic reticulum] + PPi [endoplasmic reticulum]
   Genes: Acsbg2

888. (No3)
   4.6296e-05 prot_P41216 [cytosol] + pmet_MA-R02990 [endoplasmic reticulum] -> 13,16,19-docosatrienoyl-CoA [endoplasmic reticulum] + AMP [endoplasmic reticulum] + PPi [endoplasmic reticulum]
   Genes: Acsl1

889. (No4)
   4.6296e-05 prot_Q9CZW4 [cytosol] + pmet_MA-R02990 [endoplasmic reticulum] -> 13,16,19-docosatrienoyl-CoA [endoplasmic reticulum] + AMP [endoplasmic reticulum] + PPi [endoplasmic reticulum]
   Genes: Acsl3

890. (No5)
   4.6296e-05 prot_Q9QUJ7 [cytosol] + pmet_MA-R02990 [endoplasmic reticulum] -> 13,16,19-docosatrienoyl-CoA [endoplasmic reticulum] + AMP [endoplasmic reticulum] + PPi [endoplasmic reticulum]
   Genes: Acsl4

891. (No6)
   4.6296e-05 prot_Q8JZR0 [cytosol] + pmet_MA-R02990 [endoplasmic reticulum] -> 13,16,19-docosatrienoyl-CoA [endoplasmic reticulum] + AMP [endoplasmic reticulum] + PPi [endoplasmic reticulum]
   Genes: Acsl5

892. (No7)
   4.6296e-05 prot_Q91WC3 [cytosol] + pmet_MA-R02990 [endoplasmic reticulum] -> 13,16,19-docosatrienoyl-CoA [endoplasmic reticulum] + AMP [endoplasmic reticulum] + PPi [endoplasmic reticulum]
   Genes: Acsl6

893. (No8)
   4.6296e-05 prot_Q5F2C3 [cytosol] + pmet_MA-R02990 [endoplasmic reticulum] -> 13,16,19-docosatrienoyl-CoA [endoplasmic reticulum] + AMP [endoplasmic reticulum] + PPi [endoplasmic reticulum]
   Genes: Meikin

894. (No9)
   4.6296e-05 prot_O35488 [cytosol] + pmet_MA-R02990 [endoplasmic reticulum] -> 13,16,19-docosatrienoyl-CoA [endoplasmic reticulum] + AMP [endoplasmic reticulum] + PPi [endoplasmic reticulum]
   Genes: Slc27a2

895. (arm)
   AMP + linoleoyl-CoA + PPi -> pmet_MA-R02991  (endoplasmic reticulum)
   Genes: Acsbg1 or Acsbg2 or Acsl1 or Acsl3 or Acsl4 or Acsl5 or Acsl6 or Meikin or Slc27a2

896. (No1)
   4.6296e-05 prot_Q99PU5 [cytosol] + pmet_MA-R02991 [endoplasmic reticulum] -> ATP [endoplasmic reticulum] + CoA [endoplasmic reticulum] + linoleate [endoplasmic reticulum]
   Genes: Acsbg1

897. (reversible) (arm)
   ATP + CoA + linoleate -> pmet_MA-R02991_REV  (endoplasmic reticulum)
   Genes: Acsbg1 or Acsbg2 or Acsl1 or Acsl3 or Acsl4 or Acsl5 or Acsl6 or Meikin or Slc27a2

898. (reversible) (No1)
   4.6296e-05 prot_Q99PU5 [cytosol] + pmet_MA-R02991_REV [endoplasmic reticulum] -> AMP [endoplasmic reticulum] + linoleoyl-CoA [endoplasmic reticulum] + PPi [endoplasmic reticulum]
   Genes: Acsbg1

899. (reversible) (No2)
   4.6296e-05 prot_Q2XU92 [cytosol] + pmet_MA-R02991_REV [endoplasmic reticulum] -> AMP [endoplasmic reticulum] + linoleoyl-CoA [endoplasmic reticulum] + PPi [endoplasmic reticulum]
   Genes: Acsbg2

900. (reversible) (No3)
   4.6296e-05 prot_P41216 [cytosol] + pmet_MA-R02991_REV [endoplasmic reticulum] -> AMP [endoplasmic reticulum] + linoleoyl-CoA [endoplasmic reticulum] + PPi [endoplasmic reticulum]
   Genes: Acsl1

901. (reversible) (No4)
   4.6296e-05 prot_Q9CZW4 [cytosol] + pmet_MA-R02991_REV [endoplasmic reticulum] -> AMP [endoplasmic reticulum] + linoleoyl-CoA [endoplasmic reticulum] + PPi [endoplasmic reticulum]
   Genes: Acsl3

902. (reversible) (No5)
   4.6296e-05 prot_Q9QUJ7 [cytosol] + pmet_MA-R02991_REV [endoplasmic reticulum] -> AMP [endoplasmic reticulum] + linoleoyl-CoA [endoplasmic reticulum] + PPi [endoplasmic reticulum]
   Genes: Acsl4

903. (reversible) (No6)
   4.6296e-05 prot_Q8JZR0 [cytosol] + pmet_MA-R02991_REV [endoplasmic reticulum] -> AMP [endoplasmic reticulum] + linoleoyl-CoA [endoplasmic reticulum] + PPi [endoplasmic reticulum]
   Genes: Acsl5

904. (reversible) (No7)
   4.6296e-05 prot_Q91WC3 [cytosol] + pmet_MA-R02991_REV [endoplasmic reticulum] -> AMP [endoplasmic reticulum] + linoleoyl-CoA [endoplasmic reticulum] + PPi [endoplasmic reticulum]
   Genes: Acsl6

905. (reversible) (No8)
   4.6296e-05 prot_Q5F2C3 [cytosol] + pmet_MA-R02991_REV [endoplasmic reticulum] -> AMP [endoplasmic reticulum] + linoleoyl-CoA [endoplasmic reticulum] + PPi [endoplasmic reticulum]
   Genes: Meikin

906. (reversible) (No9)
   4.6296e-05 prot_O35488 [cytosol] + pmet_MA-R02991_REV [endoplasmic reticulum] -> AMP [endoplasmic reticulum] + linoleoyl-CoA [endoplasmic reticulum] + PPi [endoplasmic reticulum]
   Genes: Slc27a2

907. (No2)
   4.6296e-05 prot_Q2XU92 [cytosol] + pmet_MA-R02991 [endoplasmic reticulum] -> ATP [endoplasmic reticulum] + CoA [endoplasmic reticulum] + linoleate [endoplasmic reticulum]
   Genes: Acsbg2

908. (No3)
   4.6296e-05 prot_P41216 [cytosol] + pmet_MA-R02991 [endoplasmic reticulum] -> ATP [endoplasmic reticulum] + CoA [endoplasmic reticulum] + linoleate [endoplasmic reticulum]
   Genes: Acsl1

909. (No4)
   4.6296e-05 prot_Q9CZW4 [cytosol] + pmet_MA-R02991 [endoplasmic reticulum] -> ATP [endoplasmic reticulum] + CoA [endoplasmic reticulum] + linoleate [endoplasmic reticulum]
   Genes: Acsl3

910. (No5)
   4.6296e-05 prot_Q9QUJ7 [cytosol] + pmet_MA-R02991 [endoplasmic reticulum] -> ATP [endoplasmic reticulum] + CoA [endoplasmic reticulum] + linoleate [endoplasmic reticulum]
   Genes: Acsl4

911. (No6)
   4.6296e-05 prot_Q8JZR0 [cytosol] + pmet_MA-R02991 [endoplasmic reticulum] -> ATP [endoplasmic reticulum] + CoA [endoplasmic reticulum] + linoleate [endoplasmic reticulum]
   Genes: Acsl5

912. (No7)
   4.6296e-05 prot_Q91WC3 [cytosol] + pmet_MA-R02991 [endoplasmic reticulum] -> ATP [endoplasmic reticulum] + CoA [endoplasmic reticulum] + linoleate [endoplasmic reticulum]
   Genes: Acsl6

913. (No8)
   4.6296e-05 prot_Q5F2C3 [cytosol] + pmet_MA-R02991 [endoplasmic reticulum] -> ATP [endoplasmic reticulum] + CoA [endoplasmic reticulum] + linoleate [endoplasmic reticulum]
   Genes: Meikin

914. (No9)
   4.6296e-05 prot_O35488 [cytosol] + pmet_MA-R02991 [endoplasmic reticulum] -> ATP [endoplasmic reticulum] + CoA [endoplasmic reticulum] + linoleate [endoplasmic reticulum]
   Genes: Slc27a2

915. (arm)
   AMP + gamma-linolenoyl-CoA + PPi -> pmet_MA-R02992  (endoplasmic reticulum)
   Genes: Acsbg1 or Acsbg2 or Acsl1 or Acsl3 or Acsl4 or Acsl5 or Acsl6 or Meikin or Slc27a2

916. (No1)
   4.6296e-05 prot_Q99PU5 [cytosol] + pmet_MA-R02992 [endoplasmic reticulum] -> ATP [endoplasmic reticulum] + CoA [endoplasmic reticulum] + gamma-linolenate [endoplasmic reticulum]
   Genes: Acsbg1

917. (reversible) (arm)
   ATP + CoA + gamma-linolenate -> pmet_MA-R02992_REV  (endoplasmic reticulum)
   Genes: Acsbg1 or Acsbg2 or Acsl1 or Acsl3 or Acsl4 or Acsl5 or Acsl6 or Meikin or Slc27a2

918. (reversible) (No1)
   4.6296e-05 prot_Q99PU5 [cytosol] + pmet_MA-R02992_REV [endoplasmic reticulum] -> AMP [endoplasmic reticulum] + gamma-linolenoyl-CoA [endoplasmic reticulum] + PPi [endoplasmic reticulum]
   Genes: Acsbg1

919. (reversible) (No2)
   4.6296e-05 prot_Q2XU92 [cytosol] + pmet_MA-R02992_REV [endoplasmic reticulum] -> AMP [endoplasmic reticulum] + gamma-linolenoyl-CoA [endoplasmic reticulum] + PPi [endoplasmic reticulum]
   Genes: Acsbg2

920. (reversible) (No3)
   4.6296e-05 prot_P41216 [cytosol] + pmet_MA-R02992_REV [endoplasmic reticulum] -> AMP [endoplasmic reticulum] + gamma-linolenoyl-CoA [endoplasmic reticulum] + PPi [endoplasmic reticulum]
   Genes: Acsl1

921. (reversible) (No4)
   4.6296e-05 prot_Q9CZW4 [cytosol] + pmet_MA-R02992_REV [endoplasmic reticulum] -> AMP [endoplasmic reticulum] + gamma-linolenoyl-CoA [endoplasmic reticulum] + PPi [endoplasmic reticulum]
   Genes: Acsl3

922. (reversible) (No5)
   4.6296e-05 prot_Q9QUJ7 [cytosol] + pmet_MA-R02992_REV [endoplasmic reticulum] -> AMP [endoplasmic reticulum] + gamma-linolenoyl-CoA [endoplasmic reticulum] + PPi [endoplasmic reticulum]
   Genes: Acsl4

923. (reversible) (No6)
   4.6296e-05 prot_Q8JZR0 [cytosol] + pmet_MA-R02992_REV [endoplasmic reticulum] -> AMP [endoplasmic reticulum] + gamma-linolenoyl-CoA [endoplasmic reticulum] + PPi [endoplasmic reticulum]
   Genes: Acsl5

924. (reversible) (No7)
   4.6296e-05 prot_Q91WC3 [cytosol] + pmet_MA-R02992_REV [endoplasmic reticulum] -> AMP [endoplasmic reticulum] + gamma-linolenoyl-CoA [endoplasmic reticulum] + PPi [endoplasmic reticulum]
   Genes: Acsl6

925. (reversible) (No8)
   4.6296e-05 prot_Q5F2C3 [cytosol] + pmet_MA-R02992_REV [endoplasmic reticulum] -> AMP [endoplasmic reticulum] + gamma-linolenoyl-CoA [endoplasmic reticulum] + PPi [endoplasmic reticulum]
   Genes: Meikin

926. (reversible) (No9)
   4.6296e-05 prot_O35488 [cytosol] + pmet_MA-R02992_REV [endoplasmic reticulum] -> AMP [endoplasmic reticulum] + gamma-linolenoyl-CoA [endoplasmic reticulum] + PPi [endoplasmic reticulum]
   Genes: Slc27a2

927. (No2)
   4.6296e-05 prot_Q2XU92 [cytosol] + pmet_MA-R02992 [endoplasmic reticulum] -> ATP [endoplasmic reticulum] + CoA [endoplasmic reticulum] + gamma-linolenate [endoplasmic reticulum]
   Genes: Acsbg2

928. (No3)
   4.6296e-05 prot_P41216 [cytosol] + pmet_MA-R02992 [endoplasmic reticulum] -> ATP [endoplasmic reticulum] + CoA [endoplasmic reticulum] + gamma-linolenate [endoplasmic reticulum]
   Genes: Acsl1

929. (No4)
   4.6296e-05 prot_Q9CZW4 [cytosol] + pmet_MA-R02992 [endoplasmic reticulum] -> ATP [endoplasmic reticulum] + CoA [endoplasmic reticulum] + gamma-linolenate [endoplasmic reticulum]
   Genes: Acsl3

930. (No5)
   4.6296e-05 prot_Q9QUJ7 [cytosol] + pmet_MA-R02992 [endoplasmic reticulum] -> ATP [endoplasmic reticulum] + CoA [endoplasmic reticulum] + gamma-linolenate [endoplasmic reticulum]
   Genes: Acsl4

931. (No6)
   4.6296e-05 prot_Q8JZR0 [cytosol] + pmet_MA-R02992 [endoplasmic reticulum] -> ATP [endoplasmic reticulum] + CoA [endoplasmic reticulum] + gamma-linolenate [endoplasmic reticulum]
   Genes: Acsl5

932. (No7)
   4.6296e-05 prot_Q91WC3 [cytosol] + pmet_MA-R02992 [endoplasmic reticulum] -> ATP [endoplasmic reticulum] + CoA [endoplasmic reticulum] + gamma-linolenate [endoplasmic reticulum]
   Genes: Acsl6

933. (No8)
   4.6296e-05 prot_Q5F2C3 [cytosol] + pmet_MA-R02992 [endoplasmic reticulum] -> ATP [endoplasmic reticulum] + CoA [endoplasmic reticulum] + gamma-linolenate [endoplasmic reticulum]
   Genes: Meikin

934. (No9)
   4.6296e-05 prot_O35488 [cytosol] + pmet_MA-R02992 [endoplasmic reticulum] -> ATP [endoplasmic reticulum] + CoA [endoplasmic reticulum] + gamma-linolenate [endoplasmic reticulum]
   Genes: Slc27a2

935. (arm)
   AMP + dihomo-gamma-linolenoyl-CoA + PPi -> pmet_MA-R02994  (endoplasmic reticulum)
   Genes: Acsbg1 or Acsbg2 or Acsl1 or Acsl3 or Acsl4 or Acsl5 or Acsl6 or Meikin or Slc27a2

936. (No1)
   4.6296e-05 prot_Q99PU5 [cytosol] + pmet_MA-R02994 [endoplasmic reticulum] -> ATP [endoplasmic reticulum] + CoA [endoplasmic reticulum] + dihomo-gamma-linolenate [endoplasmic reticulum]
   Genes: Acsbg1

937. (reversible) (arm)
   ATP + CoA + dihomo-gamma-linolenate -> pmet_MA-R02994_REV  (endoplasmic reticulum)
   Genes: Acsbg1 or Acsbg2 or Acsl1 or Acsl3 or Acsl4 or Acsl5 or Acsl6 or Meikin or Slc27a2

938. (reversible) (No1)
   4.6296e-05 prot_Q99PU5 [cytosol] + pmet_MA-R02994_REV [endoplasmic reticulum] -> AMP [endoplasmic reticulum] + dihomo-gamma-linolenoyl-CoA [endoplasmic reticulum] + PPi [endoplasmic reticulum]
   Genes: Acsbg1

939. (reversible) (No2)
   4.6296e-05 prot_Q2XU92 [cytosol] + pmet_MA-R02994_REV [endoplasmic reticulum] -> AMP [endoplasmic reticulum] + dihomo-gamma-linolenoyl-CoA [endoplasmic reticulum] + PPi [endoplasmic reticulum]
   Genes: Acsbg2

940. (reversible) (No3)
   4.6296e-05 prot_P41216 [cytosol] + pmet_MA-R02994_REV [endoplasmic reticulum] -> AMP [endoplasmic reticulum] + dihomo-gamma-linolenoyl-CoA [endoplasmic reticulum] + PPi [endoplasmic reticulum]
   Genes: Acsl1

941. (reversible) (No4)
   4.6296e-05 prot_Q9CZW4 [cytosol] + pmet_MA-R02994_REV [endoplasmic reticulum] -> AMP [endoplasmic reticulum] + dihomo-gamma-linolenoyl-CoA [endoplasmic reticulum] + PPi [endoplasmic reticulum]
   Genes: Acsl3

942. (reversible) (No5)
   4.6296e-05 prot_Q9QUJ7 [cytosol] + pmet_MA-R02994_REV [endoplasmic reticulum] -> AMP [endoplasmic reticulum] + dihomo-gamma-linolenoyl-CoA [endoplasmic reticulum] + PPi [endoplasmic reticulum]
   Genes: Acsl4

943. (reversible) (No6)
   4.6296e-05 prot_Q8JZR0 [cytosol] + pmet_MA-R02994_REV [endoplasmic reticulum] -> AMP [endoplasmic reticulum] + dihomo-gamma-linolenoyl-CoA [endoplasmic reticulum] + PPi [endoplasmic reticulum]
   Genes: Acsl5

944. (reversible) (No7)
   4.6296e-05 prot_Q91WC3 [cytosol] + pmet_MA-R02994_REV [endoplasmic reticulum] -> AMP [endoplasmic reticulum] + dihomo-gamma-linolenoyl-CoA [endoplasmic reticulum] + PPi [endoplasmic reticulum]
   Genes: Acsl6

945. (reversible) (No8)
   4.6296e-05 prot_Q5F2C3 [cytosol] + pmet_MA-R02994_REV [endoplasmic reticulum] -> AMP [endoplasmic reticulum] + dihomo-gamma-linolenoyl-CoA [endoplasmic reticulum] + PPi [endoplasmic reticulum]
   Genes: Meikin